Respiration in Carnobacterium maltaricum LMA28
Subsystem of AGORA2 Carnobacterium maltaricum LMA28, a genome-scale metabolic model of Carnobacterium maltaricum LMA28, version 2.01. It holds 11 reactions and 15 genes.
Reactions are grouped by the subsystem they have in other AGORA2 strains.

reaction | equation | compartment | EC | gene rule | PMID
ATPS4: ATP synthase (four protons for one ATP) | ADP [cytoplasm] + 4 H+ [extracellular] + phosphate [cytoplasm] => ATP [cytoplasm] + H2O [cytoplasm] + 3 H+ [cytoplasm] | several | 3.6.3.14 | BN424_RS03675 and unknown genes and BN424_RS03685 and BN424_RS03680 and BN424_RS03670 and BN424_RS03665 | -
CYTBD: cytochrome oxidase bd (ubiquinol-8: 2 protons) | 2 H+ [cytoplasm] + 0.5 O2 [cytoplasm] + Ubiquinol-8 [cytoplasm] => H2O [cytoplasm] + 2 H+ [extracellular] + Ubiquinone-8 [cytoplasm] | several | 1.10.3.14 | (BN424_RS04160 and BN424_RS04155) or unknown genes and BN424_RS04170 and unknown genes and BN424_RS04165) | -
FRDO: frdo | Reduced ferredoxin + NADP+ => Oxidized ferredoxin + H+ + NADPH | cytoplasm | 1.18.1.2 | - | -
HYD1: hydrogenase (ubiquinone-8: 2 protons) | Hydrogen [cytoplasm] + 2 H+ [cytoplasm] + Ubiquinone-8 [cytoplasm] => 2 H+ [extracellular] + Ubiquinol-8 [cytoplasm] | several | 1.12.99.6 | unknown genes and BN424_RS04155 and unknown genes | -
NADH5: NADH dehydrogenase (ubiquinone-8 ) | H+ + NADH + Ubiquinone-8 => NAD+ + Ubiquinol-8 | cytoplasm | 1.6.5.3 | BN424_RS04215 or BN424_RS11430 or BN424_RS03355 or BN424_RS03400 or BN424_RS07695 | -
NADH6: NADH dehydrogenase (ubiquinone-8 & 3.5 protons) | 4.5 H+ [cytoplasm] + NADH [cytoplasm] + Ubiquinone-8 [cytoplasm] => 3.5 H+ [extracellular] + NAD+ [cytoplasm] + Ubiquinol-8 [cytoplasm] | several | 1.6.5.3 | BN424_RS13175 | -
NADH8: NADH dehydrogenase (demethylmenaquinone-8 & 2.8 protons) | 2-Demethylmenaquinone 8 [cytoplasm] + 3.8 H+ [cytoplasm] + NADH [cytoplasm] => 2-Demethylmenaquinol 8 [cytoplasm] + 2.8 H+ [extracellular] + NAD+ [cytoplasm] | several | 1.6.5.3 | BN424_RS13175 | -
NADH9: NADH dehydrogenase (demethylmenaquinone-8 & 0 protons) | 2-Demethylmenaquinone 8 + H+ + NADH => 2-Demethylmenaquinol 8 + NAD+ | cytoplasm | 1.6.5.3 | BN424_RS07695 or BN424_RS03400 or BN424_RS03355 or BN424_RS11430 or BN424_RS04215 | -
CYTBD2: cytochrome oxidase bd (menaquinol-8: 2 protons) | 2 H+ [cytoplasm] + Menaquinol 8 [cytoplasm] + 0.5 O2 [cytoplasm] => H2O [cytoplasm] + 2 H+ [extracellular] + Menaquinone 8 [cytoplasm] | several | 1.10.3.12 | BN424_RS04155 or BN424_RS04160 | -
NADH10: NADH dehydrogenase (menaquinone-8 & 0 protons) | H+ + Menaquinone 8 + NADH => Menaquinol 8 + NAD+ | cytoplasm | 1.6.5.3 | BN424_RS03400 or BN424_RS07695 or BN424_RS04215 or BN424_RS11430 or BN424_RS03355 | -
NADH7: NADH dehydrogenase (menaquinone-8 & 2 protons) | 3 H+ [cytoplasm] + Menaquinone 8 [cytoplasm] + NADH [cytoplasm] => 2 H+ [extracellular] + Menaquinol 8 [cytoplasm] + NAD+ [cytoplasm] | several | 1.6.5.3 | BN424_RS13175 | -